One subsystem of AGORA2 Dolosigranulum pigrum KPL1931 CDC4294 98, a genome-scale metabolic model of Dolosigranulum pigrum KPL1931 CDC4294 98, version 2.01: 7 reactions and 10 genes.

1. thiazole phosphate synthesis
   ATP + L-cysteine + 1-deoxy-D-xylulose 5-phosphate + L-tyrosine → 4-Hydroxy-benzyl alcohol + 4-Methyl-5-(2-phosphoethyl)-thiazole + L-alanine + AMP + CO2 + H2O + H+ + Diphosphate  (cytosol)
   Genes: unknown genes and (B8A44_RS09390 or B8A44_RS04200 or B8A44_RS05325) and unknown genes

2. thiamine-phosphate diphosphorylase, EC 2.5.1.3
   2-Methyl-4-amino-5-hydroxymethylpyrimidine diphosphate + 4-Methyl-5-(2-phosphoethyl)-thiazole + H+ → Diphosphate + Thiamin monophosphate  (cytosol)
   Genes: B8A44_RS05715

3. Thiamin Pyrophosphokinase (Ec 2.7.6.2)
   ATP + Thiamin → AMP + H+ + Thiamine diphosphate  (cytosol)
   Genes: B8A44_RS02775

4. thiaminase, EC 3.5.99.2
   H2O + Thiamin → 4-Amino-5-hydroxymethyl-2-methylpyrimidine + 4-Methyl-5-(2-hydroxyethyl)-thiazole + H+  (cytosol)
   Genes: B8A44_RS03995 or B8A44_RS02235

5. hydroxymethylpyrimidine kinase (ATP), EC 2.7.1.49
   4-Amino-5-hydroxymethyl-2-methylpyrimidine + ATP → 4-Amino-2-methyl-5-phosphomethylpyrimidine + ADP + H+  (cytosol)
   Genes: B8A44_RS09345 or B8A44_RS03535

6. phosphomethylpyrimidine kinase, EC 2.7.4.7
   4-Amino-2-methyl-5-phosphomethylpyrimidine + ATP → 2-Methyl-4-amino-5-hydroxymethylpyrimidine diphosphate + ADP  (cytosol)
   Genes: B8A44_RS09345 or B8A44_RS03535

7. hydroxyethylthiazole kinase, EC 2.7.1.50
   4-Methyl-5-(2-hydroxyethyl)-thiazole + ATP → 4-Methyl-5-(2-phosphoethyl)-thiazole + ADP + H+  (cytosol)
   Genes: B8A44_RS09890

Genes: B8A44_RS09890, B8A44_RS09345, B8A44_RS03535, B8A44_RS09390, B8A44_RS04200, B8A44_RS05325, B8A44_RS02775, B8A44_RS03995, B8A44_RS02235, B8A44_RS05715

Subsystem: Thiamine metabolism